One subsystem of AGORA2 Staphylococcus epidermidis VCU128, a genome-scale metabolic model of Staphylococcus epidermidis VCU128, version 2.01: 4 reactions and 2 genes.

reaction | equation | compartment | EC | gene rule | PMID
Coniferyl aldehyde:NADP oxidoreductase | Coniferaldehyde + H2O + NADP+ <=> Ferulate + 2 H+ + NADPH | cytosol | - | SEVCU128_RS08820 or WP_002446641.1 | -
Coniferyl aldehyde:NAD oxidoreductase | Coniferaldehyde + H2O + NAD+ <=> Ferulate + 2 H+ + NADH | cytosol | - | SEVCU128_RS08820 or WP_002446641.1 | -
sinapoyl aldehyde:NADP oxidoreductase | H2O + NADP+ + Sinapaldehyde <=> 2 H+ + NADPH + Sinapate | cytosol | - | SEVCU128_RS08820 or WP_002446641.1 | -
sinapoyl aldehyde:NAD oxidoreductase | H2O + NAD+ + Sinapaldehyde <=> 2 H+ + NADH + Sinapate | cytosol | - | WP_002446641.1 or SEVCU128_RS08820 | -

Subsystem: Phenylpropanoid biosynthesis